1262806.0 (lanl/friendlyNets): Glycolysis / Gluconeogenesis
Organism: Clostridium sp. CAG:433
8 reactions and 9 genes.
The model file names no subsystems; reactions are grouped by the subsystem or pathway that their identifiers have in BiGG, VMH, KEGG or MetaCyc, so a group may be only a fragment of its pathway.

1. D-Glyceraldehyde-3-phosphate:NAD+ oxidoreductase(phosphorylating), EC 1.2.1.12, 1.2.1.59
   Glyceraldehyde3-phosphate + NAD + Phosphate <=> 1,3-Bisphospho-D-glycerate + NADH + H+  (cytosol)
   Genes: CDD29506.1

2. ATP:3-phospho-D-glycerate 1-phosphotransferase, EC 2.7.2.3
   3-Phosphoglycerate + ATP <=> ADP + 1,3-Bisphospho-D-glycerate  (cytosol)
   Genes: CDD30094.1

3. (S)-Lactate:NAD+ oxidoreductase, EC 1.1.1.27
   NAD + L-Lactate <=> NADH + Pyruvate + H+  (cytosol)
   Genes: CDD28239.1

4. ATP:pyruvate 2-O-phosphotransferase, EC 2.7.1.40
   Pyruvate + ATP => Phosphoenolpyruvate + ADP + H+  (cytosol)
   Genes: CDD29060.1 or CDD28134.1

5. 2-phospho-D-glycerate hydro-lyase (phosphoenolpyruvate-forming), EC 4.2.1.11
   2-Phospho-D-glycerate <=> H2O + Phosphoenolpyruvate  (cytosol)
   Genes: CDD28010.1

6. D-glyceraldehyde-3-phosphate aldose-ketose-isomerase, EC 5.3.1.1
   Glyceraldehyde3-phosphate <=> Glycerone-phosphate  (cytosol)
   Genes: CDD28586.1

7. 2-Phospho-D-glycerate 2,3-phosphomutase, EC 5.4.2.1, 5.4.2.11, 5.4.2.12
   2-Phospho-D-glycerate <=> 3-Phosphoglycerate  (cytosol)
   Genes: CDD27802.1 or CDD29575.1

8. alpha-D-Glucose 1-phosphate 1,6-phosphomutase, EC 5.4.2.2, 5.4.2.5
   Glucose-1-phosphate => D-glucose-6-phosphate  (cytosol)

Genes: CDD29060.1, CDD28134.1, CDD29506.1, CDD28239.1, CDD28586.1, CDD30094.1, CDD27802.1, CDD29575.1, CDD28010.1